Murein Biosynthesis in Escherichia coli str. K-12 substr. MG1655
Subsystem of iML1515_NMN_heterolactic_anaerobic (SystemsBioinformatics/CatProductsAnalysis), a genome-scale metabolic model of Escherichia coli str. K-12 substr. MG1655. It holds 15 reactions and 19 genes.
The model file names no subsystems; reactions are grouped by the subsystem or pathway that their identifiers have in BiGG, VMH, KEGG or MetaCyc, so a group may be only a fragment of its pathway.

- 2 Undecaprenyl-diphospho-N-acetylmuramoyl-(N-acetylglucosamine)-L-ala-D-glu-meso-2,6-diaminopimeloyl-D-ala-D-ala [cytosol] -> 2 H+ [cytosol] + Two linked disacharide pentapeptide murein units (uncrosslinked, middle of chain) [periplasm] + 2 Undecaprenyl diphosphate [cytosol]. Murein polymerizing transglycosylase, encoded by (murJ [b1069] and ftsW [b0089] and mtgA [b3208]) or (mrcA [b3396] and murJ [b1069] and ftsW [b0089]) or (pbpC [b2519] and murJ [b1069] and ftsW [b0089]) or (mrcB [b0149] and murJ [b1069] and ftsW [b0089]).
- Two linked disacharide pentapeptide murein units (uncrosslinked, middle of chain) [periplasm] + Undecaprenyl-diphospho-N-acetylmuramoyl-(N-acetylglucosamine)-L-ala-D-glu-meso-2,6-diaminopimeloyl-D-ala-D-ala [cytosol] -> H+ [cytosol] + Three linked disacharide pentapeptide murein units (uncrosslinked, middle of chain) [periplasm] + Undecaprenyl diphosphate [cytosol]. Murein polymerizing transglycosylase 2 (three linked units), encoded by (mrcB [b0149] and murJ [b1069] and ftsW [b0089]) or (murJ [b1069] and ftsW [b0089] and mtgA [b3208]) or (mrcA [b3396] and murJ [b1069] and ftsW [b0089]) or (pbpC [b2519] and murJ [b1069] and ftsW [b0089]).
- Three linked disacharide pentapeptide murein units (uncrosslinked, middle of chain) -> 2 D-Alanine + Three disacharide linked murein units (pentapeptide crosslinked tetrapeptide (A2pm->D-ala) tetrapeptide corsslinked tetrapeptide (A2pm->D-ala)) (middle of chain) in the periplasm. Murein crosslinking transpeptidase 1A:(A2pm->D-ala) (periplasm), encoded by (mrdA [b0635] and ftsI [b0084] and mrcA [b3396]) or (mrdA [b0635] and ftsI [b0084] and mrcB [b0149]).
- H2O + Three disacharide linked murein units (pentapeptide crosslinked tetrapeptide (A2pm->D-ala) tetrapeptide corsslinked tetrapeptide (A2pm->D-ala)) (middle of chain) -> D-Alanine + Three disacharide linked murein units (tetrapeptide crosslinked tetrapeptide (A2pm->D-ala) & tetrapeptide corsslinked tetrapeptide (A2pm->D-ala)) (middle of chain) in the periplasm. Murein D,D-carboxypeptidase (murein5px4px4p) (periplasm) (EC 3.4.16.4), encoded by dacA [b0632] or dacB [b3182] or dacC [b0839] or dacD [b2010] or yfeW [b2430] or ampH [b0376].
- Two linked disacharide pentapeptide murein units (uncrosslinked, middle of chain) -> D-Alanine + Two disacharide linked murein units, pentapeptide crosslinked tetrapeptide (A2pm->D-ala) (middle of chain) in the periplasm. Murein crosslinking transpeptidase 1A:(A2pm->D-ala) (periplasm), encoded by (mrdA [b0635] and ftsI [b0084] and mrcA [b3396]) or (mrdA [b0635] and ftsI [b0084] and mrcB [b0149]).
- H2O + Two disacharide linked murein units, pentapeptide crosslinked tetrapeptide (A2pm->D-ala) (middle of chain) -> D-Alanine + Two disacharide linked murein units, tetrapeptide corsslinked tetrapeptide (A2pm->D-ala) (middle of chain) in the periplasm. Murein D,D-carboxypeptidase (murein5px4p) (periplasm) (EC 3.4.16.4), encoded by dacA [b0632] or dacB [b3182] or dacC [b0839] or dacD [b2010] or ampH [b0376] or yfeW [b2430].
- H2O + Two disacharide linked murein units, pentapeptide crosslinked tetrapeptide (A2pm->D-ala) (middle of chain) -> D-Alanyl-D-alanine + Two disacharide linked murein units, tripeptide crosslinked tetrapeptide (A2pm->D-ala) (middle of chain) in the periplasm. Murein L,D-carboxypeptidase (murein5px4p) (periplasm) (EC 3.4.17.13), encoded by ldtD [b0925] or ldtA [b1990] or ldtC [b1113] or ldtE [b1678] or ldtB [b0819].
- Two linked disacharide pentapeptide murein units (uncrosslinked, middle of chain) -> D-Alanyl-D-alanine + Two disacharide linked murein units, pentapeptide corsslinked tripeptide (A2pm->A2pm) (middle of chain) in the periplasm. Murein crosslinking transpeptidase 1B:(A2pm->A2pm) (periplasm), encoded by ldtE [b1678] or ldtD [b0925].
- H2O + Two disacharide linked murein units, pentapeptide corsslinked tripeptide (A2pm->A2pm) (middle of chain) -> D-Alanyl-D-alanine + Two disacharide linked murein units, tripeptide crosslinked tripeptide (A2pm->A2pm) (middle of chain) in the periplasm. Murein L,D-carboxypeptidase (murein5px3p) (periplasm) (EC 3.4.17.13), encoded by ldtD [b0925] or ldtA [b1990] or ldtC [b1113] or ldtE [b1678] or ldtB [b0819].
- H2O + Two linked disacharide pentapeptide murein units (uncrosslinked, middle of chain) -> D-Alanine + Two linked disacharide pentapeptide and tetrapeptide murein units (uncrosslinked, middle of chain) in the periplasm. Murein D,D-carboxypeptidase (murein5p5p) (periplasm) (EC 3.4.16.4), encoded by dacA [b0632] or dacB [b3182] or dacC [b0839] or dacD [b2010] or yfeW [b2430] or ampH [b0376].
- H2O + Two linked disacharide pentapeptide and tetrapeptide murein units (uncrosslinked, middle of chain) -> D-Alanine + Two linked disacharide tetrapeptide murein units (uncrosslinked, middle of chain) in the periplasm. Murein D,D-carboxypeptidase (murein5p4p) (periplasm) (EC 3.4.16.4), encoded by dacA [b0632] or dacB [b3182] or dacC [b0839] or dacD [b2010] or yfeW [b2430] or ampH [b0376].
- H2O + Two linked disacharide tetrapeptide murein units (uncrosslinked, middle of chain) -> D-Alanine + Two linked disacharide tetrapeptide and tripeptide murein units (uncrosslinked, middle of chain) in the periplasm. Murein L,D-carboxypeptidase (murein4p4p) (periplasm) (EC 3.4.17.13), encoded by ldtD [b0925] or ldtA [b1990] or ldtC [b1113] or ldtE [b1678] or ldtB [b0819].
- H2O + Two linked disacharide tetrapeptide and tripeptide murein units (uncrosslinked, middle of chain) -> D-Alanine + Two linked disacharide tripeptide murein units (uncrosslinked, middle of chain) in the periplasm. Murein L,D-carboxypeptidase (murein4p3p) (periplasm) (EC 3.4.17.13), encoded by ldtC [b1113] or ldtB [b0819] or ldtA [b1990] or ldtE [b1678] or ldtD [b0925].
- H2O + Two linked disacharide pentapeptide murein units (uncrosslinked, middle of chain) -> D-Alanyl-D-alanine + Two linked disacharide pentapeptide and tripeptide murein units (uncrosslinked, middle of chain) in the periplasm. Murein L,D-carboxypeptidase (murein5p5p) (periplasm) (EC 3.4.17.13), encoded by ldtC [b1113] or ldtE [b1678] or ldtB [b0819] or ldtD [b0925] or ldtA [b1990].
- H2O + Two linked disacharide pentapeptide and tripeptide murein units (uncrosslinked, middle of chain) -> D-Alanine + Two linked disacharide tetrapeptide and tripeptide murein units (uncrosslinked, middle of chain) in the periplasm. Murein D,D-carboxypeptidase (murein5p3p) (periplasm) (EC 3.4.16.4), encoded by dacA [b0632] or dacB [b3182] or dacC [b0839] or dacD [b2010] or yfeW [b2430] or ampH [b0376].